Valine, leucine and isoleucine degradation in an organism or community that the file does not name
Subsystem of Automatically generated from KEGG database (sysbiomics/Limosilactobacillus_reuteri_KUB_AC5-GSMM), a genome-scale metabolic model of an organism or community that the file does not name. It holds 3 reactions and 3 genes.

- CoA + (S)-3-Hydroxy-3-methylglutaryl-CoA ⇌ H2O + Acetyl-CoA + Acetoacetyl-CoA in the system. acetyl-CoA:acetoacetyl-CoA C-acetyltransferase (thioester-hydrolysing, carboxymethyl-forming) (EC 2.3.3.10), encoded by LAR_0649. Included by getKEGGModelForOrganism (without HMMs)
- 2 Acetyl-CoA ⇌ CoA + Acetoacetyl-CoA in the system. acetyl-CoA:acetyl-CoA C-acetyltransferase (EC 2.3.1.9, 2.3.1.16), encoded by LAR_0050. Included by getKEGGModelForOrganism (without HMMs)
- NAD+ + Enzyme N6-(dihydrolipoyl)lysine ⇌ NADH + H+ + Enzyme N6-(lipoyl)lysine in the system. enzyme N6-(dihydrolipoyl)lysine:NAD+ oxidoreductase (EC 1.8.1.4), encoded by LAR_0611. Included by getKEGGModelForOrganism (without HMMs)

Genes: LAR_0050, LAR_0649, LAR_0611